One subsystem of output_pathwaytools_UTI89 (PaulineGHG/aucomana), a genome-scale metabolic model of an organism or community that the file does not name: 3 reactions and 4 genes.

- 4-amino-2-methyl-5-(phosphooxymethyl)pyrimidine + ATP → 4-amino-2-methyl-5-(diphosphooxymethyl)pyrimidine + ADP in the cytosol. phosphomethylpyrimidine kinase, encoded by UTI89_C2377.
- 4-methyl-5-(2-phosphooxyethyl)thiazole + 4-amino-2-methyl-5-(diphosphooxymethyl)pyrimidine + H+ → thiamine phosphate + diphosphate in the cytosol. thiamine-phosphate pyrophosphorylase, encoded by UTI89_C3826.
- ATP + 5-(2-hydroxyethyl)-4-methylthiazole → H+ + ADP + 4-methyl-5-(2-phosphooxyethyl)thiazole in the cytosol. 4-methyl-5(B-hydroxyethyl)-thiazole monophosphate biosynthesis enzyme, encoded by (UTI89_C2378) or (UTI89_C0447).

Genes: UTI89_C2377, UTI89_C3826, UTI89_C2378, UTI89_C0447

Subsystem: thiamine formation from pyrithiamine and oxythiamine (yeast)